One subsystem of K.pneumoniae_KPPR1 (kelwyres/Bactabolize), a genome-scale metabolic model of Klebsiella pneumoniae: 9 reactions and 25 genes.
The model file names no subsystems; reactions are grouped by the subsystem or pathway that their identifiers have in BiGG, VMH, KEGG or MetaCyc, so a group may be only a fragment of its pathway.

1. Acetate kinase, EC 2.7.2.1, 2.7.2.15
   Acetate + ATP C10H12N5O13P3 <=> Acetyl phosphate + ADP C10H12N5O10P2  (cytosol)
   Genes: purT [VK055_0084] or ackA [VK055_4828] or tdcD [VK055_0163]

2. Phosphotransacetylase, EC 2.3.1.8
   Acetyl-CoA + Phosphate <=> Acetyl phosphate + CoA  (cytosol)
   Genes: eutI [VK055_4719] or pta [VK055_4827]

3. Acetyl-CoA synthetase, EC 6.2.1.1
   Acetate + ATP C10H12N5O13P3 + CoA => Acetyl-CoA + AMP C10H12N5O7P + Diphosphate  (cytosol)
   Genes: acs [VK055_2990]

4. Acetaldehyde dehydrogenase (acetylating), EC 1.2.1.10
   Acetaldehyde + CoA + NAD+ <=> Acetyl-CoA + H+ + NADH  (cytosol)
   Genes: adhE [VK055_0254] or mhpF [VK055_0343]

5. Alcohol dehydrogenase (ethanol), EC 1.1.1.1, 1.1.1.71
   Ethanol + NAD+ <=> Acetaldehyde + H+ + NADH  (cytosol)
   Genes: adhE [VK055_0254] or adhP [VK055_0631] or VK055_0526

6. D-lactate dehydrogenase, EC 1.1.1.28
   D-Lactate + NAD+ <=> H+ + NADH + Pyruvate  (cytosol)
   Genes: ldhA [VK055_1052] or dld [VK055_4953]

7. Pyruvate formate lyase, EC 2.3.1.54
   CoA + Pyruvate => Acetyl-CoA + Formate  (cytosol)
   Genes: (yfiD [VK055_4599] and pflA [VK055_1554]) or (pflB [VK055_1553] and pflA [VK055_1554]) or (yfiD [VK055_4599] and pflA [VK055_1554] and pflB [VK055_1553])

8. Formate-hydrogen lyase
   Formate + H+ => CO2 + Hydrogen  (cytosol)
   Genes: hycE [VK055_4456] and fdhF [VK055_2986] and hycF [VK055_4457] and hycB [VK055_4453] and hycC [VK055_4454] and hycG [VK055_4458] and hycD [VK055_4455]

9. Oxaloacetate decarboxylase, EC 1.1.1.38, 1.1.1.40, 4.1.1.3
   H+ + Oxaloacetate => CO2 + Pyruvate  (cytosol)
   Genes: dcoC [VK055_2543] and dcoB [VK055_2545] and VK055_2544

Subsystem: Pyruvate metabolism